One subsystem of 451.12 (emmamglass/PATHGENN), a genome-scale metabolic model of Legionella micdadei: 3 reactions and 2 genes.
The model file names no subsystems; reactions are grouped by the subsystem or pathway that their identifiers have in BiGG, VMH, KEGG or MetaCyc, so a group may be only a fragment of its pathway.
The model names genes by KEGG entries, such as npu:Npun_R3683. These are probably homologs, not this organism's own genes.

reaction | equation | compartment | EC | gene rule | PMID
S-Adenosyl-L-Methionine:Caffeoyl-Coa 3-O-Methyltransferase | 5-Hydroxyferuloyl-CoA + S-Adenosyl-L-methionine <=> Sinapoyl-CoA + S-Adenosyl-homocysteine + H+ | cytosol | 2.1.1.104 | npu:Npun_R3683 | -
phenylacrylic acid decarboxylase | 4-Coumarate + H+ => 4-Vinylphenol + CO2 | cytosol | 4.1.1.- | tmc:LMI_0138 | -
rxn02415 | Caffeate + H+ => 3,4-Dihydroxystyrene + CO2 | cytosol | 4.1.1.- | tmc:LMI_0138 | -

Genes: npu:Npun_R3683, tmc:LMI_0138

Subsystem: Phenylpropanoid biosynthesis